Fatty acid oxidation in Homo sapiens (part 3 of 3)
Subsystem of blankName (saracardoso/Metabolic_Models), a genome-scale metabolic model of Homo sapiens. It holds 455 reactions and 65 genes.

reaction | equation | compartment | EC | gene rule | PMID
RE3120R | (5Z,8Z,11Z,14Z,17Z)-eicosapentaenoyl-CoA + H+ + malonyl-CoA => CO2 + CoA + 3-oxo-docosa-7,10,13,16,19-all-cis-pentaenoyl-CoA | endoplasmic reticulum | 1.2.1.48 | ELOVL5 or ELOVL1 or ELOVL6 or ELOVL2 | 10970790
RE3121R | H+ + NADPH + 3-oxo-docosa-7,10,13,16,19-all-cis-pentaenoyl-CoA <=> NADP+ + 3(S)-hydroxy-docosa-7,10,13,16,19-all-cis-pentaenoyl-CoA | endoplasmic reticulum | 6.2.1.24 | ELOVL1 | 10970790
RE3122R | 3(S)-hydroxy-docosa-7,10,13,16,19-all-cis-pentaenoyl-CoA <=> H2O + 2-trans-7,10,13,16,19-all-cis-docosahexaenoyl-CoA | endoplasmic reticulum | 1.2.1.48 | ELOVL1 | 10970790
RE3119R | H+ + NADPH + 2-trans-7,10,13,16,19-all-cis-docosahexaenoyl-CoA <=> (7Z,10Z,13Z,16Z,19Z)-docosapentaenoyl-CoA + NADP+ | endoplasmic reticulum | 1.14.11.18 | ELOVL1 | 10970790
RE3147C | (4Z,7Z,10Z,13Z,16Z,19Z)-docosahexaenoyl-CoA + 3 H+ + NADPH => (7Z,10Z,13Z,16Z)-docosatetraenoyl-CoA + NADP+ | cytosol | - | - | 10970790 Closed in the default model.
RE3148C | (7Z,10Z,13Z,16Z)-docosatetraenoyl-CoA + malonyl-CoA => 3-oxo-tetracosa-9,12,15,18,21-all-cis-pentaenoyl-CoA + CO2 + CoA + H+ | cytosol | - | ELOVL5 or ELOVL4 or ELOVL6 or ELOVL2 | 10970790 Closed in the default model.
RE3147R | (4Z,7Z,10Z,13Z,16Z,19Z)-docosahexaenoyl-CoA + 3 H+ + NADPH <=> (7Z,10Z,13Z,16Z)-docosatetraenoyl-CoA + NADP+ | endoplasmic reticulum | - | ELOVL1 | 10970790
RE3161R | H+ + linoleoyl-CoA + malonyl-CoA => CO2 + CoA + 3-oxoeicosa-cis,cis-11,14-dienoyl-CoA | endoplasmic reticulum | - | ELOVL5 or ELOVL1 or ELOVL6 or ELOVL2 | 10970790
RE3162R | H+ + NADPH + 3-oxoeicosa-cis,cis-11,14-dienoyl-CoA <=> NADP+ + (3S)-hydroxy-eicosa-cis,cis-11,14-dienoyl-CoA | endoplasmic reticulum | - | ELOVL1 | 10970790
RE3163R | (3S)-hydroxy-eicosa-cis,cis-11,14-dienoyl-CoA <=> H2O + trans,cis,cis-2,11,14-eicosatrienoyl-CoA | endoplasmic reticulum | - | ELOVL1 | 10970790
RE3164R | H+ + NADPH + trans,cis,cis-2,11,14-eicosatrienoyl-CoA <=> (11Z,14Z)-eicosadienoyl-CoA + NADP+ | endoplasmic reticulum | - | ELOVL1 | 10970790
RE3165R | dihomo-gamma-linolenoyl-CoA + H+ + malonyl-CoA => CO2 + CoA + 3-oxo-docosa-cis,cis,cis-10,13,16-trienoyl-CoA | endoplasmic reticulum | - | ELOVL5 or ELOVL1 or ELOVL6 or ELOVL2 | 10970790
RE3166R | H+ + NADPH + 3-oxo-docosa-cis,cis,cis-10,13,16-trienoyl-CoA <=> NADP+ + 3(S)-hydroxy-10,13,16-all-cis-docosatrienoyl-CoA | endoplasmic reticulum | 6.2.1.3 | ELOVL1 | 10970790
RE3167R | 3(S)-hydroxy-10,13,16-all-cis-docosatrienoyl-CoA <=> H2O + trans,cis,cis,cis-2,10,13,16-docosatetraenoyl-CoA | endoplasmic reticulum | 1.3.1.70 | ELOVL1 | 10970790
RE3168R | H+ + NADPH + trans,cis,cis,cis-2,10,13,16-docosatetraenoyl-CoA <=> 10,13,16-docosatrienoyl-CoA + NADP+ | endoplasmic reticulum | 2.3.1.16 | ELOVL1 | 10970790
Transport of 2-Methylcrotonoyl Coenzyme A into Cytosol | tiglyl-CoA [mitochondria] <=> tiglyl-CoA [cytosol] | several | - | DBI | 20511713, 11859412, 16908521, 8001684
Transport of (R)-3-Hydroxybutanoyl Coenzyme A into Cytosol | (R)-3-hydroxybutanoyl-CoA [mitochondria] <=> (R)-3-hydroxybutanoyl-CoA [cytosol] | several | - | DBI | 20511713, 11859412, 16908521, 8001684
Transport of Decenoyl Carnitine into Extra Cellular Space | Decenoyl Carnitine [cytosol] => Decenoyl Carnitine [extracellular] | several | - | - | 19720082 Closed in the default model.
Transport of Butyryl Carnitine into the Extra Cellular Space | O-butanoylcarnitine [cytosol] => O-butanoylcarnitine [extracellular] | several | 1.1.1.62 | - | 19720082 Closed in the default model.
Transport of Octenoyl Carnitine into the Extra Cellular Space | Octenoyl Carnitine [cytosol] => Octenoyl Carnitine [extracellular] | several | - | - | 12828998 Closed in the default model.
Transport of Octanoyl Carnitine into the Extra Cellular Space | L-octanoylcarnitine [cytosol] => L-octanoylcarnitine [extracellular] | several | - | - | 19720082 Closed in the default model.
Transport of Decanoate (N-C10:0) into the E.R. by Diffusion | decanoic acid [cytosol] <=> decanoic acid [endoplasmic reticulum] | several | - | - | 20086080, 16829065, 19801636, 10446294
Fatty Acid Omega Oxidation (Mc10->W-Ohmc10), Endoplasmatic Reticulum | H+ + NADPH + O2 + decanoic acid => H2O + NADP+ + W-Hydroxydecanoicacid | endoplasmic reticulum | - | CYP4F2 and CYP4F3 | -
Transport of W-Hydroxydecanoic Acid by Diffusion | W-Hydroxydecanoicacid [endoplasmic reticulum] <=> W-Hydroxydecanoicacid [cytosol] | several | - | - | 10331655, 11478366
Fatty Acid Omega Oxidation (W-Ohmc10->Dc10) | H2O + 2 NAD+ + W-Hydroxydecanoicacid => 3 H+ + 2 NADH + Sebacicacid | cytosol | - | ALDH3A2 and ADH5 | -
Activation of Sebacic Acidd | ATP + CoA + Sebacicacid => AMP + PPi + Sebacoyl Coenzyme A | cytosol | - | - | 16103133 Closed in the default model.
Transport of Sebacic Acid into Cytosol (Diffusion) | Sebacicacid [peroxisome] <=> Sebacicacid [cytosol] | several | - | - | 20086080, 16829065, 19801636, 10446294
Transport of Dodecenoyl Carnitine into Extra Cellular Space | Dodecenoyl Carnitine [cytosol] => Dodecenoyl Carnitine [extracellular] | several | - | - | 20026021 Closed in the default model.
Transport of Decadienoyl Carnitine into the Extra Cellular Space | Decadienoyl Carnitine [cytosol] => Decadienoyl Carnitine [extracellular] | several | - | - | 21215187 Closed in the default model.
Absorption Or Uptake of 13-Docosenoic Acid into Cells | ATP [cytosol] + cis-erucic acid [extracellular] + CoA [cytosol] => AMP [cytosol] + PPi [cytosol] + 13-Docosenoyl Coenzyme A [cytosol] | several | - | SLC27A5 or SLC27A6 or SLC27A1 or SLC27A2 or SLC27A3 or SLC27A4 | 16868315, 17901542, 16357361, 17495600
Transport of Docosanoic Acid by Diffusion | behenic acid [cytosol] <=> behenic acid [endoplasmic reticulum] | several | - | - | 10331655, 11478365
Fatty Acid Omega Oxidation by Hydroxylases (C22->C22Dc), Endoplasmatic Reticulum | behenic acid + 2 H+ + 3 NADPH + 3 O2 => 4 H2O + 3 NADP+ + Docosanedioicacid | endoplasmic reticulum | - | CYP4F2 and CYP4F3 | 15716582, 19783438 Closed in the default model.
Transport of Docosanedioic Acid by Diffusion | Docosanedioicacid [endoplasmic reticulum] => Docosanedioicacid [cytosol] | several | - | - | 10331655, 11478366 Closed in the default model.
Excretion of Docosanedioic Acid | Docosanedioicacid [cytosol] <=> Docosanedioicacid [extracellular] | several | - | - | 15716582
Fatty Acid Omega Oxidation (C22->W-Ohc22), Endoplasmatic Reticulum | behenic acid + NADPH + O2 => H2O + NADP+ + W-Hydroxydocosanoicacid | endoplasmic reticulum | - | CYP4F2 and CYP4F3 | 15716582, 19783438
Transport of W-Hydroxydocosanoic Acid by Diffusion | W-Hydroxydocosanoicacid [endoplasmic reticulum] <=> W-Hydroxydocosanoicacid [cytosol] | several | - | - | 10331655, 11478366
Fatty Acid Omega Oxidation (W-Ohc22->C22Dc) | H2O + 2 NAD+ + W-Hydroxydocosanoicacid => 2 H+ + 2 NADH + Docosanedioicacid | cytosol | - | ALDH3A2 and ADH5 | 15716582
Fatty Acid Beta Oxidation (C10:1->C8:0), Peroxisomal | (2E)-decenoyl-CoA + CoA + H2O + NAD+ => acetyl-CoA + H+ + NADH + octanoyl-CoA | peroxisome | - | ACAA1 and EHHADH and HSD17B4 | 20558530
Fatty Acid Beta Xoidation (C12:1->C10), Peroxisomal | (2E)-dodecenoyl-CoA + CoA + H2O + NAD+ => acetyl-CoA + decanoyl-CoA + H+ + NADH | peroxisome | - | ACAA1 and EHHADH and HSD17B4 | 10709653, 11296696, 11330072, 16766224
Fatty Acid Alpha Oxidation (2-Hydroxyphytanoyl Coenzyme A) (NADP), Peroxisomal | 2-hydroxyphytanoyl-CoA + H2O + NADP+ => formyl-CoA + 2 H+ + NADPH + pristanic acid | peroxisome | - | ALDH3A2 and HACL1 | 11356164, 8144536
Fatty Acid Alpha Oxidation (2-Hydroxyphytanoyl Coenzyme A) (NAD), Peroxisomal | 2-hydroxyphytanoyl-CoA + H2O + NAD+ => formyl-CoA + 2 H+ + NADH + pristanic acid | peroxisome | - | ALDH3A2 and HACL1 | 11591435 Closed in the default model.
Fatty Acid Omega Oxidation (C16->W-Ohc16), Endoplasmatic Reticulum | H+ + NADPH + O2 + palmitate => H2O + NADP+ + 16-hydroxyhexadecanoic acid | endoplasmic reticulum | - | CYP4F2 and CYP4F3 | 4703570, 9827430, 15060085 Closed in the default model.
Transport of W-Hydroxypalmitic Acid by Diffusion | 16-hydroxyhexadecanoic acid [endoplasmic reticulum] => 16-hydroxyhexadecanoic acid [cytosol] | several | - | - | 10331655, 11478366 Closed in the default model.
Fatty Acid Omega Oxidation (W-Ohc16->C16Dc) | 16-hydroxyhexadecanoic acid + H2O + 2 NAD+ => 3 H+ + 2 NADH + Hexadecanediocacid | cytosol | - | ALDH3A2 and ADH5 | 15060085, 4062873
Transport of Hexadecanedioc Acid by Diffusion | Hexadecanediocacid [cytosol] <=> Hexadecanediocacid [endoplasmic reticulum] | several | - | - | 10331655, 11478366
Fatty Acid Activation (C16Dc), Endoplasmatic Reticulum | ATP + CoA + Hexadecanediocacid => AMP + PPi + Hexadecanedioyl Coenzyme A | endoplasmic reticulum | - | ACSL5 | 15060085, 4062873
Transport of Hexadecanedioyl Coa | Hexadecanedioyl Coenzyme A [endoplasmic reticulum] <=> Hexadecanedioyl Coenzyme A [cytosol] | several | - | DBI | 20511713, 11859412, 16908521, 8001684
Transport of Hexadecanedioyl Coa | Hexadecanedioyl Coenzyme A [endoplasmic reticulum] => Hexadecanedioyl Coenzyme A [peroxisome] | several | - | DBI | 20511713, 11859412, 16908521, 8001684
Fatty Acid Beta Oxidation (C16Dc->C14Dc), Peroxisomal | CoA + H2O + NAD+ + O2 + Hexadecanedioyl Coenzyme A => acetyl-CoA + H+ + H2O2 + NADH + Tetradecanedioyl Coenzyme A | peroxisome | - | ACAA1 and EHHADH and HSD17B4 and ACOX1 | 15060085, 9827430
Fatty Acid Beta Oxidation (C14Dc->C12Dc), Peroxisomal | CoA + H2O + NAD+ + O2 + Tetradecanedioyl Coenzyme A => acetyl-CoA + H+ + H2O2 + NADH + Dodecanedioyl Coenzyme A | peroxisome | - | ACAA1 and EHHADH and HSD17B4 and ACOX1 | 15060085, 9827430, 12651823
Thioesterification of Dodecanedioyl Coenzyme A for Release into Cytosol | H2O + Dodecanedioyl Coenzyme A => CoA + H+ + Dodecanedioic Acid | peroxisome | - | ACOT8 | 15007068, 18538142, 16141203
Transport of Dodecanedioic Acid by Diffusion | Dodecanedioic Acid [peroxisome] <=> Dodecanedioic Acid [cytosol] | several | - | - | 20086080, 16829065, 19801636, 10446294
Activation of Dodecanedioic Acid | ATP + CoA + Dodecanedioic Acid => AMP + PPi + Dodecanedioyl Coenzyme A | cytosol | - | - | 16103133 Closed in the default model.
Fatty Acid Beta Oxidation (C12Dc->C10Dc), Peroxisomal | CoA + H2O + NAD+ + O2 + Dodecanedioyl Coenzyme A => acetyl-CoA + H+ + H2O2 + NADH + Sebacoyl Coenzyme A | peroxisome | - | ACAA1 and EHHADH and HSD17B4 and ACOX1 | 15060085, 9827430, 20543534
Fatty Acid Beta Oxidation (C10Dc->C8Dc) | CoA + H2O + NAD+ + O2 + Sebacoyl Coenzyme A => acetyl-CoA + H+ + H2O2 + NADH + Suberyl Coenzyme A | peroxisome | - | ACAA1 and EHHADH and HSD17B4 and ACOX1 | 15060085, 9827430
Fatty Acid Beta Oxidation (C8Dc->C6Dc), Peroxisomal | CoA + H2O + NAD+ + O2 + Suberyl Coenzyme A => acetyl-CoA + H+ + H2O2 + NADH + Adipoyl Coenzyme A | peroxisome | - | ACAA1 and EHHADH and HSD17B4 and ACOX1 | 15060085, 9827430
Production of Adipoyl Carnitine | L-carnitine + Adipoyl Coenzyme A <=> CoA + Adipoyl Carnitine | peroxisome | - | CROT | 15060085, 18264800, 20560540
Thioesterification of Adipoyl Coenzyme A for Release into Cytosol | H2O + Adipoyl Coenzyme A => CoA + H+ + Adipic Acid | peroxisome | - | ACOT8 | 15007068, 18538142, 16141203
Transport into Cytosol (Diffusion) | Adipic Acid [peroxisome] <=> Adipic Acid [cytosol] | several | - | - | 20086080, 16829065, 19801636, 10446294
Activation of Adipic Acid for Formation of Adipoyl Carnitine | ATP + CoA + Adipic Acid => AMP + PPi + Adipoyl Coenzyme A | cytosol | - | - | 16103133 Closed in the default model.
Fatty Acid Beta Oxidation (C6Dc->C4Dc), Peroxisomal | CoA + H2O + NAD+ + O2 + Adipoyl Coenzyme A => acetyl-CoA + H+ + H2O2 + NADH + succinyl-CoA | peroxisome | - | ACAA1 and EHHADH and HSD17B4 and ACOX1 | 15060085, 9827430
Production of Succinyl Carnitine | L-carnitine + succinyl-CoA <=> CoA + Succinyl Carnitine | peroxisome | - | CROT | 15060085, 18264800, 20560540
Thioesterification of Succinyl Coenzyme A for Release into Cytosol | H2O + succinyl-CoA => CoA + H+ + succinate | peroxisome | - | ACOT8 or ACOT4 | 15007068, 18538142, 16141203
Formation of 3-Hydroxy-Adipoyl Coa | H2O + O2 + Adipoyl Coenzyme A => H2O2 + 3-Hydroxy-Adipoyl Coenzyme A | peroxisome | 1.3.3.6, 4.2.1.17 | (EHHADH and ACOX1) or (ECH1 and ACOX1) | 2739576
Formation of 3-Hydroxy-Adipate | H2O + 3-Hydroxy-Adipoyl Coenzyme A => CoA + H+ + 3-Hydroxy-Adipate | peroxisome | - | - | 2739576
Thioesterification of Suberyl Coenzyme A for Release into Cytosol | H2O + Suberyl Coenzyme A => CoA + H+ + Suberic Acid | peroxisome | - | ACOT8 | 15007068, 18538142, 16141203
Transport of Suberic Acid into Cytosol (Diffusion) | Suberic Acid [peroxisome] <=> Suberic Acid [cytosol] | several | - | - | 20086080, 16829065, 19801636, 10446294
Activation of Suberic Acid for Formation of Suberyl Carnitine | ATP + CoA + Suberic Acid => AMP + PPi + Suberyl Coenzyme A | cytosol | - | - | 16103133 Closed in the default model.
Production of Suberyl Carnitine | L-carnitine + Suberyl Coenzyme A <=> CoA + Suberyl Carnitine | peroxisome | - | CROT | 15060085, 18264800, 20560540
Formation of 3-Hydoxy-Suberyl Coa | H2O + O2 + Suberyl Coenzyme A => H2O2 + 3-Hydoxy-Suberyl Coenzyme A | peroxisome | 1.3.3.6, 4.2.1.17 | (EHHADH and ACOX1) or (ECH1 and ACOX1) | -
Formation of 3-Hydoxy-Suberic Acid | H2O + 3-Hydoxy-Suberyl Coenzyme A => CoA + H+ + 3-Hydoxy-Suberic Acid | peroxisome | - | - | -
Production of Sebacoyl Carnitine | L-carnitine + Sebacoyl Coenzyme A <=> CoA + Sebacoyl Carnitine | peroxisome | - | CROT | 15060085, 18264800, 20560540
Thioesterification of Sebacoylcoa for Release into Cytosol | H2O + Sebacoyl Coenzyme A => CoA + H+ + Sebacicacid | peroxisome | - | ACOT8 | 15007068, 18538142, 16141203
Formation of 3-Hydroxy-Sebacoyl Coa | H2O + O2 + Sebacoyl Coenzyme A => H2O2 + 3-Hydroxy-Sebacoyl Coenzyme A | peroxisome | 1.3.3.6, 4.2.1.17 | (EHHADH and ACOX1) or (ECH1 and ACOX1) | 8295400, 14708889, 1444166
Formation of 3-Hydroxy-Sebacic Acid | H2O + 3-Hydroxy-Sebacoyl Coenzyme A => CoA + H+ + 3-Hydroxy-Sebacic Acid | peroxisome | - | - | 8295400, 14708889, 1444166
Production of Dodecanedioyl Carnitine | L-carnitine + Dodecanedioyl Coenzyme A <=> CoA + Dodecanedioyl Carnitine | peroxisome | - | CROT | 15060085, 18264800, 20560540
Fatty Acid Beta Oxidation (C17->C15), Mitochondrial | CoA + FAD + H2O + heptadecanoyl-CoA + NAD+ => acetyl-CoA + FADH2 + H+ + NADH + pentadecanoyl-CoA | mitochondria | - | ACADVL and HADHA and HADHB | 18391478
Beta Oxidation of Long Chain Fatty Acid (Odd Chain) | 6 CoA + 6 FAD + 6 H2O + 6 NAD+ + pentadecanoyl-CoA => 6 acetyl-CoA + 6 FADH2 + 6 H+ + 6 NADH + propanoyl-CoA | mitochondria | 1.3.99.3 | ACADM or ACADS | 2565344
Fatty Acid Beta Oxidation (C15->C13), Mitochondrial | CoA + FAD + H2O + NAD+ + pentadecanoyl-CoA => acetyl-CoA + FADH2 + H+ + NADH + Tridecanoyl Coenzyme A | mitochondria | - | ACADVL and HADHA and HADHB | 18391478
Fatty Acid Beta Oxidation (C13->C11), Mitochondrial | CoA + FAD + H2O + NAD+ + Tridecanoyl Coenzyme A => acetyl-CoA + FADH2 + H+ + NADH + Undecanoyl Coenzyme A | mitochondria | - | ACADVL and HADHA and HADHB | 18391478
Fatty Acid Beta Oxidation (C11->C9), Mitochondrial | CoA + FAD + H2O + NAD+ + Undecanoyl Coenzyme A => acetyl-CoA + FADH2 + H+ + NADH + Nonanoyl Coenzyme A | mitochondria | - | ACADM and ECHS1 and HADH and ACAA2 | 18391478
Fatty Acid Beta Oxidation (C9->C7), Mitochondrial | CoA + FAD + H2O + NAD+ + Nonanoyl Coenzyme A => acetyl-CoA + FADH2 + H+ + NADH + Heptanoyl Coenzyme A | mitochondria | - | ACADM and ECHS1 and HADH and ACAA2 | 18391478
Fatty Acid Beta Oxidation (C7->C5), Mitochondrial | CoA + FAD + H2O + NAD+ + Heptanoyl Coenzyme A => acetyl-CoA + FADH2 + H+ + NADH + Pentanoyl Coenzyme A | mitochondria | - | ACADM and ECHS1 and HADH and ACAA2 | 18391478
Fatty Acid Beta Oxidation (C5->C3), Mitochondrial | CoA + FAD + H2O + NAD+ + Pentanoyl Coenzyme A => acetyl-CoA + FADH2 + H+ + NADH + propanoyl-CoA | mitochondria | - | ACADS and ECHS1 and HADH and ACAA2 | 10200137
Fatty Acid Beta Oxidation (C18:2->C16:2), Mitochondrial | CoA + FAD + H2O + linoleoyl-CoA + NAD+ => acetyl-CoA + FADH2 + H+ + NADH + 7,10-Hexadecadienoyl Coenzyme A | mitochondria | - | ACADVL and HADHA and HADHB | -
Fatty Acid Beta Oxidation (C16:2->C14:2), Mitochondrial | CoA + FAD + H2O + NAD+ + 7,10-Hexadecadienoyl Coenzyme A => acetyl-CoA + FADH2 + H+ + NADH + 5,8-Tetradecadienoyl Coenzyme A | mitochondria | - | ACADVL and HADHA and HADHB | 20195903, 20490924, 17143551
Fatty Acid Beta Oxidation (C18:2->C18:2Oh), Mitochondrial | FAD + H2O + linoleoyl-CoA => FADH2 + 3-Hydroxyoctadecadienoyl Coenzyme A | mitochondria | - | ACADVL and HADHA | 9510849
Transport of 3-Hydroxyoctadecadienoyl Coenzyme A from Mitochondria into Cytosol | 3-Hydroxyoctadecadienoyl Coenzyme A [mitochondria] <=> 3-Hydroxyoctadecadienoyl Coenzyme A [cytosol] | several | - | DBI | 20511713, 11859412, 16908521, 8001684
Fatty Acid Beta Oxidation (C22:5->C22:6), Mitochondrial | (4Z,7Z,10Z,13Z,16Z)-docosapentaenoyl-CoA + FAD => FADH2 + 2,4,7,10,13,16-Docosahexenoyl Coenzyme A | mitochondria | - | ACADVL | 17374501
Fatty Acid Beta Oxidation (C22:6->C22:5), Mitochondrial | H+ + NADPH + 2,4,7,10,13,16-Docosahexenoyl Coenzyme A => NADP+ + 3,7,10,13,16-Docosapentenoyl Coenzyme A | mitochondria | - | DECR1 | 7818482
Isomerization (C22:5), Mitochondrial | 3,7,10,13,16-Docosapentenoyl Coenzyme A => 2,7,10,13,16-Docosapentenoyl Coenzyme A | mitochondria | - | ECI1 | 15351645
Fatty Acid Beta Oxidation (C22:5->C20:4), Mitochondrial | CoA + H2O + NAD+ + 2,7,10,13,16-Docosapentenoyl Coenzyme A => acetyl-CoA + H+ + NADH + 5,8,11,14-Eicosatetraenoyl Coenzyme A | mitochondria | - | HADHA and HADHB | 20195903, 20490924, 17143551
Fatty Acid Beta Oxidation (C20:4->C18:4), Mitochondrial | CoA + FAD + H2O + NAD+ + 5,8,11,14-Eicosatetraenoyl Coenzyme A => acetyl-CoA + FADH2 + H+ + NADH + 3,6,9,12-Octadecatetraenoyl Coenzyme A | mitochondria | - | ACADVL and HADHA and HADHB | 20195903, 20490924, 17143551
Isomerization of (C18:4), Mitochondrial | 3,6,9,12-Octadecatetraenoyl Coenzyme A => 2,6,9,12-Octadecatetraenoyl Coenzyme A | mitochondria | - | ECI1 | 15351645
Fatty Acid Beta Oxidation (C18:4->C16:3), Mitochondrial | CoA + H2O + NAD+ + 2,6,9,12-Octadecatetraenoyl Coenzyme A => acetyl-CoA + H+ + NADH + 4,7,10-Hexadecatrienoyl Coenzyme A | mitochondria | - | HADHA and HADHB | 20195903, 20490924, 17143551
Fatty Acid Beta Oxidation (C22:6->C22:7), Mitochondrial | (4Z,7Z,10Z,13Z,16Z,19Z)-docosahexaenoyl-CoA + FAD => FADH2 + 2,4,7,10,13,16,19-Docosaheptenoyl Coenzyme A | mitochondria | - | ACADVL | 17374501
Fatty Acid Beta Oxidation (C22:7->C22:6), Mitochondrial | H+ + NADPH + 2,4,7,10,13,16,19-Docosaheptenoyl Coenzyme A => NADP+ + 3,7,10,13,16,19-Docosahexenoyl Coenzyme A | mitochondria | - | DECR1 | 7818482
Isomerization (C22:6), Mitochondrial | 3,7,10,13,16,19-Docosahexenoyl Coenzyme A => 2,7,10,13,16,19-Docosahexenoyl Coenzyme A | mitochondria | - | ECI1 | 15351645
Fatty Acid Beta Oxidation (C22:6->C20:5), Mitochondrial | CoA + H2O + NAD+ + 2,7,10,13,16,19-Docosahexenoyl Coenzyme A => acetyl-CoA + H+ + NADH + 5,8,11,14,17-Eicosapentenoyl Coenzyme A | mitochondria | - | ACADVL and HADHA and HADHB | 20195903, 20490924, 17143551
Fatty Acid Beta Oxidation (C20:5->C18:5), Mitochondrial | CoA + FAD + H2O + NAD+ + 5,8,11,14,17-Eicosapentenoyl Coenzyme A => acetyl-CoA + FADH2 + H+ + NADH + 3,6,9,12,15-Octadecapentenoyl Coenzyme A | mitochondria | - | ACADVL and HADHA and HADHB | 20195903, 20490924, 17143551
Isomerization (C18:5), Mitochondrial | 3,6,9,12,15-Octadecapentenoyl Coenzyme A => 2,6,9,12,15-Octadecapentenoyl Coenzyme A | mitochondria | - | ECI1 | 15351645
Fatty Acid Beta Oxidation (C18:5->C16:4), Mitochondrial | CoA + H2O + NAD+ + 2,6,9,12,15-Octadecapentenoyl Coenzyme A => acetyl-CoA + H+ + NADH + 4,7,10,13-Hexadecatetraenoyl Coenzyme A | mitochondria | - | ACADVL and HADHA and HADHB | 20195903, 20490924, 17143551
Hydrolysis of 5, 8, 11, 14, 17-Eicosapentenoylcoa to 5, 8, 11, 14, 17-Eicosapentenoic Acid | H2O + 5,8,11,14,17-Eicosapentenoyl Coenzyme A => CoA + H+ + 5,8,11,14,17-Eicosapentenoic Acid | mitochondria | 3.1.2.2 | ACOT7 or ACOT8 or ACOT13 or ACOT2 | 11755680
Fatty Acid Beta Oxidation (C24:1->C22:1), Peroxisomal | (15Z)-tetracosenoyl-CoA + CoA + H2O + NAD+ + O2 => acetyl-CoA + H+ + H2O2 + NADH + 13-Docosenoyl Coenzyme A | peroxisome | - | ACAA1 and EHHADH and HSD17B4 and ACOX1 | 20626744
Fatty Acid Beta Oxidation (C22:1->C20:1), Peroxisomal | CoA + H2O + NAD+ + O2 + 13-Docosenoyl Coenzyme A => acetyl-CoA + H+ + H2O2 + NADH + 11-Eicosenoyl Coenzyme A | peroxisome | - | ACAA1 and EHHADH and HSD17B4 and ACOX1 | 20626744
Fatty Acid Beta Xoidation (C20:1->C18:1), Peroxisomal | CoA + H2O + NAD+ + O2 + 11-Eicosenoyl Coenzyme A => acetyl-CoA + H+ + H2O2 + NADH + 9-Octadecenoyl Coenzyme A | peroxisome | - | ACAA1 and EHHADH and HSD17B4 and ACOX1 | 20626744, 3821403
Fatty Acid Beta Xoidation (C18:1->C16:1), Peroxisomal | CoA + H2O + NAD+ + O2 + 9-Octadecenoyl Coenzyme A => acetyl-CoA + H+ + H2O2 + NADH + 7-Hexadecenoyl Coenzyme A | peroxisome | - | ACAA1 and EHHADH and HSD17B4 and ACOX1 | 10709653, 11296696, 11330072, 16766224, 3821403
Fatty Acid Beta Xoidation (C16:1->C14:1), Peroxisomal | CoA + H2O + NAD+ + O2 + 7-Hexadecenoyl Coenzyme A => acetyl-CoA + H+ + H2O2 + NADH + 5-Tetradecenoyl Coenzyme A | peroxisome | - | ACAA1 and EHHADH and HSD17B4 and ACOX1 | 10709653, 11296696, 11330072, 16766224
Fatty Acid Beta Xoidation (C14:1->C12:1), Peroxisomal | CoA + H2O + NAD+ + O2 + 5-Tetradecenoyl Coenzyme A => (3Z)-dodecenoyl-CoA + acetyl-CoA + H+ + H2O2 + NADH | peroxisome | - | ACAA1 and EHHADH and HSD17B4 and ACOX1 | 10709653, 11296696, 11330072, 16766224
Fatty Acid Beta Oxidation (C5->C5Oh), Mitochondrial | 3-methylcrotonyl-CoA + H2O => 3-Hydroxyisovaleryl Coenzyme A | mitochondria | - | - | 8582058
Transport of 3-Hydroxyisovalerylcoa from Mitochondria into the Cytosol | 3-Hydroxyisovaleryl Coenzyme A [mitochondria] <=> 3-Hydroxyisovaleryl Coenzyme A [cytosol] | several | - | DBI | 20511713, 11859412, 16908521, 8001684
Fatty Acid Beta Oxidation Trans (C18:2->C16:2), Mitochondrial | (6Z,9Z)-octadecadienoyl-CoA + CoA + FAD + H2O + NAD+ => acetyl-CoA + FADH2 + H+ + NADH + Trans7,10-Hexadecadienoyl Coenzyme A | mitochondria | - | ACADVL and HADHA and HADHB | 20195903, 20490924, 17143551
Fatty Acid Beta Oxidation (C16:2->C16:2Oh), Mitochondrial | FAD + H2O + Trans7,10-Hexadecadienoyl Coenzyme A => FADH2 + 3-Hydroxy Trans7,10-Hexadecadienoyl Coenzyme A | mitochondria | - | ACADVL and HADHA | 21281499
Transport of 3-Hydroxy Trans7, 10-Hexadecadienoylcoa from Mitochondria into Cytosol | 3-Hydroxy Trans7,10-Hexadecadienoyl Coenzyme A [mitochondria] <=> 3-Hydroxy Trans7,10-Hexadecadienoyl Coenzyme A [cytosol] | several | - | DBI | 20511713, 11859412, 16908521, 8001684
Fatty Acid Beta Oxidation Trans (C16:2->C14:2), Mitochondrial | CoA + FAD + H2O + NAD+ + Trans7,10-Hexadecadienoyl Coenzyme A => acetyl-CoA + FADH2 + H+ + NADH + Trans5,8Tetradecadienoyl Coenzyme A | mitochondria | - | ACADVL and HADHA and HADHB | 20195903, 20490924, 17143551
Fatty Acid Beta Oxidation (C14:2->C14:2Oh), Mitochondrial | FAD + H2O + Trans5,8Tetradecadienoyl Coenzyme A => FADH2 + 3-Hydroxy Trans5,8Tetradecadienoyl Coenzyme A | mitochondria | - | ACADVL and HADHA | 21281499
Transport of 3-Hydroxytetradeca Dienoyl Coenzyme A from Mitochondria into Cytosol | 3-Hydroxy Trans5,8Tetradecadienoyl Coenzyme A [mitochondria] <=> 3-Hydroxy Trans5,8Tetradecadienoyl Coenzyme A [cytosol] | several | - | DBI | 20511713, 11859412, 16908521, 8001684
Fatty Acid Beta Oxidation Trans (C14:2->C12:2), Mitochondrial | CoA + FAD + H2O + NAD+ + Trans5,8Tetradecadienoyl Coenzyme A => acetyl-CoA + FADH2 + H+ + NADH + Trans3,6Dodecadienoyl Coenzyme A | mitochondria | - | ACADVL and HADHA and HADHB | 20195903, 20490924, 17143551
Isomerization Trans (C12:2), Mitochondrial | Trans3,6Dodecadienoyl Coenzyme A => Trans2,6Dodecadienoyl Coenzyme A | mitochondria | - | ECI1 | 15351645
Fatty Acid Beta Oxidation Trans (C12:2->C10:1), Mitochondrial | CoA + H2O + NAD+ + Trans2,6Dodecadienoyl Coenzyme A => acetyl-CoA + H+ + NADH + Trans4Decenoyl Coenzyme A | mitochondria | - | ECHS1 and HADH and ACAA2 | 20195903, 20490924, 17143551
Fatty Acid Beta Oxidation Trans (C10:1->C10:2), Mitochondrial | FAD + Trans4Decenoyl Coenzyme A => FADH2 + Cis2Trans4Decadienoyl Coenzyme A | mitochondria | - | ACADM | 15337167
Fatty Acid Beta Oxidation Trans (C10:2->C10:1), Mitochondrial | H+ + NADPH + Cis2Trans4Decadienoyl Coenzyme A => NADP+ + trans-3-decenoyl-CoA | mitochondria | - | DECR1 | 7818482
Hydrolysis of Trans7, 10-Hexadecadienoylcoa to 7Z, 10Z-Hexadecadienoic Acid | H2O + Trans7,10-Hexadecadienoyl Coenzyme A => CoA + H+ + 7Z,10Z-Hexadecadienoic Acid | mitochondria | 3.1.2.2 | ACOT7 or ACOT8 or ACOT13 or ACOT2 | 11755680
Transport of Glutaryl Coenzyme A from Mitochondria into Cytosol | glutaryl-CoA [mitochondria] <=> glutaryl-CoA [cytosol] | several | - | DBI | 20511713, 11859412, 16908521, 8001684
Transport of Isovaleryl Coenzyme A from Mitochondria into Cytosol | isovaleryl-CoA [mitochondria] => isovaleryl-CoA [cytosol] | several | - | DBI | 20511713, 11859412, 16908521, 8001684
Uptake of Vaccenic Acid | ATP [cytosol] + cis-vaccenic acid [extracellular] + CoA [cytosol] => AMP [cytosol] + PPi [cytosol] + 11-Octadecenoyl Coenzyme A [cytosol] | several | - | SLC27A5 or SLC27A6 or SLC27A1 or SLC27A2 or SLC27A3 or SLC27A4 | 16868315, 17901542, 16357361, 17495600 Closed in the default model.
Transport of 3-Hydroxy-Octadecenoyl Carnitine into Extra Cellular Space | 3-Hydroxy-Octadecenoyl Carnitine [cytosol] => 3-Hydroxy-Octadecenoyl Carnitine [extracellular] | several | - | - | 19720082 Closed in the default model.
Activation of Succinate | ATP + CoA + succinate => AMP + PPi + succinyl-CoA | cytosol | - | - | 16103133
Transport of Myristoyl Carnitine into Extra Cellular Space | tetradecenoylcarnitine(5) [cytosol] => tetradecenoylcarnitine(5) [extracellular] | several | - | - | 19720082 Closed in the default model.
Transport of Tetradecenoyl Carnitine into Extra Cellular Space | Tetradecenoyl Carnitine [cytosol] => Tetradecenoyl Carnitine [extracellular] | several | - | - | 19720082 Closed in the default model.
Acylcoa Hydrolase, Cis, Cis-11, 14-Eicosadienoyl Coenzyme A | (11Z,14Z)-eicosadienoyl-CoA + H2O => CoA + H+ + Cis,Cis-11,14-Eicosadienoic Acid | cytosol | 3.1.2.2 | - | -
Acylcoa Hydrolase, Cytosolic | H2O + hexanoyl-CoA => CoA + H+ + Hexanoate (N-C6:0) | cytosol | 3.1.2.2 | - | - Closed in the default model.
Hydrolysis of Tetradecadienoyl Coenzyme A to Cis-5, 8-Tetradecadienoic Acid | H2O + Tetradecadienoyl Coenzyme A => CoA + H+ + Cia-5,8, Tetradecadienoic Acid | cytosol | 3.1.2.2 | - | - Closed in the default model.
Hydrolysis of Fatty Acyl Coenzyme A (14:1) | H2O + Tetradecenoyl Coenzyme A (N-C14:1) => (9E)-tetradecenoic acid + CoA + H+ | cytosol | - | ACOT1 | - Closed in the default model.
Formation of Hexanoic Acid | H2O + hexanoyl-CoA => CoA + H+ + hexanoic acid | cytosol | - | - | 8371066 Closed in the default model.
Formation of 5-Hydroxy-Hexanoate | H+ + hexanoic acid + NADPH + O2 => H2O + NADP+ + 5-Hydroxyhexanoic Acid | cytosol | - | - | 8371066 Closed in the default model.
Formation of 7-Hydroxy-Octanoate | H+ + NADPH + O2 + octanoic acid => H2O + NADP+ + 7-Hydroxy-Octanoate | cytosol | - | - | 8799296, 2094705 Closed in the default model.
Formation of Ethylmalonyl Coa | butyryl-CoA + CO2 => H+ + Ethylmalonyl Coenzyme A | cytosol | - | - | 500826, 8283379, 22133302, 8725270 Closed in the default model.
Formation of Ethylmalonic Acid | H2O + Ethylmalonyl Coenzyme A => CoA + H+ + Ethylmalonic Acid | cytosol | - | - | 500826, 8283379, 22133302, 8725270 Closed in the default model.
Formation of Methyl-Succinyl Coa | Ethylmalonyl Coenzyme A => Methyl-Succinyl Coenzyme A | cytosol | 1.1.1.27 | - | 8799296, 2094705 Closed in the default model.
Formation of Methyl-Succinate | H2O + Methyl-Succinyl Coenzyme A => CoA + H+ + Methyl-Succinate | cytosol | - | - | 8799296, 2094705 Closed in the default model.
Dehydrogenation of Heptadecanoyl Coa | FAD + heptadecanoyl-CoA => FADH2 + Trans-Delta-2-Heptadecanoyl Coenzyme A | mitochondria | 1.3.8.8 | ACADL | -
Hydrolysis of Heptadecenoyl Coa | H2O + Trans-Delta-2-Heptadecanoyl Coenzyme A => CoA + H+ + Trans-Delta-2-Heptadecanoic Acid | mitochondria | 3.1.2.2 | ACOT7 or ACOT8 or ACOT13 or ACOT2 | 11755680
Hydrolysis of Trans, Cis, Cis-2, 11, 14-Eicosatrienoyl Coenzyme A to Trans, Cis, Cis-2, 11, 14-Eicosatrienoic Acid | H2O + trans,cis,cis-2,11,14-eicosatrienoyl-CoA => CoA + H+ + Trans,Cis,Cis-2,11,14-Eicosatrienoic Acid | cytosol | 3.1.2.2 | ACOT7 or ACOT13 or ACOT11 or ACOT1 | 11755680 Closed in the default model.
Electron Transfer Flavoprotein | FADH2 + Electron Transfer Flavoprotein Oxidized => FAD + Electron Transfer Flavoprotein Reduced | mitochondria | - | ETFB and ETFA | 3170610, 7601336
Electron Transfer Flavoprotein-Ubiquinone Oxidoreductase | ubiquinone + Electron Transfer Flavoprotein Reduced => ubiquinol + Electron Transfer Flavoprotein Oxidized | mitochondria | 1.5.5.1 | ETFDH | 10444348, 12049629
Peroxisomal Acyl Coenzyme A Thioesterase | H2O + phytanoyl-CoA => CoA + H+ + Phytanate | peroxisome | - | ACOT2 | 10944470
Fatty Acid Activation (C16Br), Peroxisomal | ATP + CoA + Phytanate => AMP + phytanoyl-CoA + PPi | peroxisome | - | SLC27A2 | 11591435
Boundary reactions, extracellular, both ways: Cis,Cis-11,14-Eicosadienoic Acid.